Zeatin biosynthesis in Leptotrichia buccalis (strain ATCC 14201 / DSM 1135 / JCM 12969 / NCTC 10249)
Subsystem of Path2Models BMID000000140955, a genome-scale metabolic model of Leptotrichia buccalis (strain ATCC 14201 / DSM 1135 / JCM 12969 / NCTC 10249). It holds 1 reaction and 1 gene.
The model assigns no subsystems; reactions are grouped by the KEGG pathway of their KEGG reaction, so a group may be only a fragment of its pathway. Arrows are two-way because the pipeline did not curate directions.

reaction | equation | compartment | EC | gene rule | PMID
delta2-isopentenyl-diphosphate:tRNA isopentenyltransferase | Dimethylallyl diphosphate + polynucleotide <-> diphosphate(3-) + tRNA containing 6-isopentenyladenosine | intracellular | 2.5.1.75, 2.5.1.8 | Lebu_1476 | -